Vitamin B6 metabolism in Bifidobacteriaceae bacterium NR016
Subsystem of 2026093.4 (emmamglass/bacterialvaginosis_interactions), a genome-scale metabolic model of Bifidobacteriaceae bacterium NR016. It holds 3 reactions and 2 genes.
The model file names no subsystems; reactions are grouped by the subsystem or pathway that their identifiers have in BiGG, VMH, KEGG or MetaCyc, so a group may be only a fragment of its pathway.
Identifiers like gva:HMPREF0424_1019 are KEGG genes, often of other species, which seem to stand in for this genome's matching genes.

reaction | equation | compartment | EC | gene rule | PMID
rxn03446_c: O-Phospho-4-hydroxy-L-threonine phospho-lyase (adding water) | 4-(Phosphonooxy)-threonine + H2O → 4-Hydroxy-L-threonine + Phosphate | cytosol | 4.2.3.1 | gva:HMPREF0424_1019 | -
rxn38275_c: PYRIDOXINE-4-DEHYDROGENASE-RXN | Pyridoxol + NADP ⇌ Pyridoxal + NADPH + H+ | cytosol | 1.1.1.65 | gva:HMPREF0424_0214 | -
rxn00124_c: ATP:pyridoxal 5'-phosphotransferase | ATP + Pyridoxal ⇌ Pyridoxal phosphate + ADP + H+ | cytosol | 2.7.1.35 | - | -